Histidine metabolism in Staphylococcus aureus M0692
Subsystem of AGORA2 Staphylococcus aureus M0692, a genome-scale metabolic model of Staphylococcus aureus M0692, version 2.01. It holds 17 reactions and 16 genes.

1. ATP phosphoribosyltransferase, EC 2.4.2.17
   ATP + 5-Phospho-alpha-D-ribose 1-diphosphate => Diphosphate + 1-(5-Phosphoribosyl)-ATP  (cytosol)
   Genes: 1158693.3.512_2.peg

2. phosphoribosyl-ATP pyrophosphatase, EC 3.6.1.31
   H2O + 1-(5-Phosphoribosyl)-ATP => H+ + Diphosphate + 1-(5-Phosphoribosyl)-AMP  (cytosol)
   Genes: 1158693.3.504_5_4.peg

3. phosphoribosyl-AMP cyclohydrolase, EC 3.5.4.19
   H2O + 1-(5-Phosphoribosyl)-AMP => 1-(5-Phosphoribosyl)-5-[(5-phosphoribosylamino)methylideneamino]imidazole-4-carboxamide  (cytosol)
   Genes: 1158693.3.504_5_4.peg

4. 1-(5-phosphoribosyl)-5-[(5-phosphoribosylamino)methylideneamino)imidazole-4-carboxamide isomerase, EC 5.3.1.16
   1-(5-Phosphoribosyl)-5-[(5-phosphoribosylamino)methylideneamino]imidazole-4-carboxamide <=> 5-[(5-phospho-1-deoxyribulos-1-ylamino)methylideneamino]-1-(5-phosphoribosyl)imidazole-4-carboxamide  (cytosol)
   Genes: 1158693.3.506_6.peg

5. Imidazole-glycerol-3-phosphate synthase, EC 2.4.2.-
   L-glutamine + 5-[(5-phospho-1-deoxyribulos-1-ylamino)methylideneamino]-1-(5-phosphoribosyl)imidazole-4-carboxamide => 5-Amino-1-(5-Phospho-D-ribosyl)imidazole-4-carboxamide + D-erythro-1-(Imidazol-4-yl)glycerol 3-phosphate + L-glutamate + H+  (cytosol)
   Genes: 1158693.3.507_7.peg

6. imidazoleglycerol-phosphate dehydratase, EC 4.2.1.19
   D-erythro-1-(Imidazol-4-yl)glycerol 3-phosphate => H2O + 3-(Imidazol-4-yl)-2-oxopropyl phosphate  (cytosol)
   Genes: 1158693.3.508_8.peg

7. Histidinol-phosphate aminotransferase (EC 2.6.1.9)
   2-Oxoglutarate + L-Histidinol phosphate <=> L-glutamate + 3-(Imidazol-4-yl)-2-oxopropyl phosphate  (cytosol)
   Genes: U39_RS06635 and U39_RS10325

8. histidinol-phosphatase, EC 3.1.3.15
   H2O + L-Histidinol phosphate => L-Histidinol + phosphate  (cytosol)

9. histidinol dehydrogenase, EC 1.1.1.23
   H2O + L-Histidinol + 2 NAD+ => 3 H+ + L-histidine + 2 NADH  (cytosol)
   Genes: 1158693.3.510_15.peg

10. Histidase, EC 4.3.1.3
   L-histidine => Ammonium + Urocanate  (cytosol)
   Genes: U39_RS06850

11. Urocanase, EC 4.2.1.49
   H2O + Urocanate => 4-Imidazolone-5-propanoate  (cytosol)
   Genes: U39_RS04940

12. Imidazolonepropionase, EC 3.5.2.7
   4-Imidazolone-5-propanoate + H2O => N-Formimidoyl-L-glutamate + H+  (cytosol)
   Genes: U39_RS04935

13. formimidoylglutamase, EC 3.5.3.8
   N-Formimidoyl-L-glutamate + H2O + H+ => Formamide + L-glutamate  (cytosol)
   Genes: U39_RS04955

14. L-histidinol:NAD+ oxidoreductase
   L-Histidinol + NAD+ <=> H+ + L-Histidinal + NADH  (cytosol)
   Genes: U39_RS06640

15. L-histidinal:NAD+ oxidoreductase
   H2O + L-Histidinal + NAD+ => 2 H+ + L-histidine + NADH  (cytosol)
   Genes: U39_RS06640

16. Imidazole Acetaldeyde Dehydrogenase, EC 1.2.1.3
   H2O + imidazole-4-acetaldehyde + NAD+ => 2 H+ + imidazol-4-ylacetate + NADH  (cytosol)
   Genes: U39_RS17805 or U39_RS16890

17. iad[c] amidohydrolase, EC 3.5.1.4
   H2O + Indole-3-acetamide => indole-3-acetate + Ammonium  (cytosol)
   Genes: U39_RS17345

Genes: 1158693.3.512_2.peg, U39_RS04955, U39_RS06850, 1158693.3.510_15.peg, U39_RS06640, U39_RS06635, U39_RS10325, 1158693.3.507_7.peg, 1158693.3.508_8.peg, U39_RS17805, U39_RS16890, U39_RS17345, U39_RS04935, 1158693.3.504_5_4.peg, 1158693.3.506_6.peg, U39_RS04940